Threonine and Lysine Metabolism in an organism or community that the file does not name
Subsystem of MegaModel for ASV10516 from 3 GCFs (ModelSEED/ProjectNotebooks), a genome-scale metabolic model of an organism or community that the file does not name. It holds 8 reactions and 8 genes.
The model file names no subsystems; reactions are grouped by the subsystem or pathway that their identifiers have in BiGG, VMH, KEGG or MetaCyc, so a group may be only a fragment of its pathway.

1. homoserine dehydrogenase (NADPH), EC 1.1.1.3
   L-homoserine + NADP+ ⇌ L-Aspartate 4-semialdehyde + H+ + NADPH  (cytosol)
   Genes: CVAR_RS09660
   MetaNetX MNXR3045

2. aspartate-semialdehyde dehydrogenase, EC 1.2.1.11
   L-Aspartate 4-semialdehyde + NADP+ + phosphate ⇌ 4-Phospho-L-aspartate + H+ + NADPH  (cytosol)
   Genes: CVAR_RS13015
   MetaNetX MNXR832

3. homoserine kinase, EC 2.7.1.39
   ATP + L-homoserine → O-phosphonato-L-homoserine(2-) + ADP + H+  (cytosol)
   Genes: CVAR_RS09655
   Rhea 13988; KEGG R01771; MetaNetX MNXR100737

4. Threonine Synthase, EC 4.2.3.1
   H2O + O-phosphonato-L-homoserine(2-) → phosphate + L-threonine  (cytosol)
   Genes: CVAR_RS08060
   KEGG R01466; MetaNetX MNXR104846

5. succinyl-diaminopimelate desuccinylase, EC 3.5.1.18
   N-Succinyl-LL-2,6-diaminoheptanedioate + H2O → LL-2,6-Diaminoheptanedioate + Succinate  (cytosol)
   Genes: CVAR_RS09810
   MetaNetX MNXR4792

6. diaminopimelate epimerase, EC 5.1.1.7
   LL-2,6-Diaminoheptanedioate ⇌ meso-2,6-Diaminoheptanedioate  (cytosol)
   Genes: CVAR_RS08485
   MetaNetX MNXR1432

7. diaminopimelate decarboxylase, EC 4.1.1.20
   meso-2,6-Diaminoheptanedioate + H+ → L-lysine + CO2  (cytosol)
   Genes: CVAR_RS09665
   MetaNetX MNXR1430

8. tetrahydrodipicolinate succinylase, EC 2.3.1.117
   H2O + Succinyl-CoA + 2,3,4,5-Tetrahydrodipicolinate → N-Succinyl-2-L-amino-6-oxoheptanedioate + CoA  (cytosol)
   Genes: CVAR_RS09820
   MetaNetX MNXR5036

Genes: CVAR_RS13015, CVAR_RS09665, CVAR_RS08485, CVAR_RS09660, CVAR_RS09655, CVAR_RS09810, CVAR_RS09820, CVAR_RS08060